A KEGG organism pathway
Organism: Bacillus sp. WP8 (Prokaryotes > Bacteria > Bacilli > Bacillus)
Projected from a reference pathway through KEGG orthologs, so not all of it need apply to this organism.

Genes:
QR42_00385: tRNA-Met [K14230]
QR42_02965: tRNA-Met [K14230]
QR42_04275: tRNA-Met [K14230]
QR42_13795: tRNA-Met [K14230]
QR42_13805: tRNA-Met [K14230]
QR42_13810: tRNA-Met [K14230]
dnaK (QR42_11505): molecular chaperone DnaK [K04043]
groEL (QR42_03045): molecular chaperone GroEL [K04077; EC 5.6.1.7]

The pathway described above: Integrated stress response (ISR) signaling pathway - Bacillus sp. WP8
KEGG pathway bacw04156
Class: Cellular Processes > Cell growth and death
